Plant polysaccharide degradation in Dyadobacter beijingensis DSM 21582
Subsystem of AGORA 1.03 Dyadobacter beijingensis DSM 21582, a genome-scale metabolic model of Dyadobacter beijingensis DSM 21582. It holds 7 reactions and 10 genes.

reaction | equation | compartment | EC | gene rule | PMID
Inulin degradation by beta-2->1-fructanase | 29 H2O + Chicory inulin, 30 monosaccharide units (29 fru, 1 glc) on average -> 29 D-Fructose + D-glucose | cytosol | - | - | -
Alpha-galactosidase (EC 3.2.1.22) | H2O + mannotriose (beta-1,4) <-> D-Galactose + Melibiose | cytosol | - | g.29596.CDS.2185 or g.29596.CDS.2587 or g.29596.CDS.3730 | -
a-galactosidase (stachyose) | H2O + Stachyose <-> D-Galactose + Raffinose | cytosol | - | g.29596.CDS.2587 or g.29596.CDS.3730 or g.29596.CDS.2185 | -
Raffinose galactohydrolase | H2O + Raffinose -> D-Galactose + Sucrose | cytosol | 3.2.1, 3.2.1.22 | g.29596.CDS.3730 or g.29596.CDS.2587 or g.29596.CDS.2185 | -
sucrose hydrolyzing enzyme | H2O + Sucrose -> D-Fructose + D-glucose | cytosol | 2.4.1.10, 2.4.1.4, 2.4.1.9 | (g.29596.CDS.3986 or g.29596.CDS.3279) or (g.29596.CDS.712 or g.29596.CDS.3897 or g.29596.CDS.4995) | -
raffinose hydrolyzing enzyme | H2O + Raffinose -> D-Fructose + Melibiose | cytosol | 3.2.1.26 | g.29596.CDS.1902 or g.29596.CDS.5835 | -
a-galactosidase (melibiose) | H2O + Melibiose -> D-Galactose + D-glucose | cytosol | 3.2.1.22 | g.29596.CDS.2587 or g.29596.CDS.3730 or g.29596.CDS.2185 | -